# Vancomycin resistance - Citrobacter sp. Y3
KEGG pathway ciy01502
Organism: Citrobacter sp. Y3 (Prokaryotes > Bacteria > Enterobacteria > Citrobacter)
The steps and any description are KEGG's general ones. This genome's genes are matched to them by orthology.
Only part of this genome's gene assignments is listed here.
Class: Human Diseases > Drug resistance: antimicrobial

[Genes]
- mraY (HAP28_05415): phospho-N-acetylmuramoyl-pentapeptide-transferase [K01000; EC 2.7.8.13]
- dadX (HAP28_13485): alanine racemase [K01775; EC 5.1.1.1]
- alr (HAP28_23130): alanine racemase [K01775; EC 5.1.1.1]
- murF (HAP28_05410): UDP-N-acetylmuramoyl-tripeptide--D-alanyl-D-alanine ligase [K01929; EC 6.3.2.10]
- murG (HAP28_05430): UDP-N-acetylglucosamine--N-acetylmuramyl-(pentapeptide) pyrophosphoryl-undecaprenol N-acetylglucosamine transferase [K02563; EC 2.4.1.227]
- ddpX (HAP28_11975): zinc D-Ala-D-Ala dipeptidase [K08641; EC 3.4.13.22]
